Organism: Homo sapiens

Pathways
Phosphatidylethanolamine Biosynthesis PE(18:1(9Z)/20:4(5Z,8Z,11Z,14Z)) (SMP15275); Phosphatidylethanolamine Biosynthesis PE(18:1(9Z)/20:4(8Z,11Z,14Z,17Z)) (SMP15276); Phosphatidylethanolamine Biosynthesis PE(18:1(9Z)/20:5(5Z,8Z,11Z,14Z,17Z)) (SMP15277); Phosphatidylethanolamine Biosynthesis PE(18:1(9Z)/22:0) (SMP15278); Phosphatidylethanolamine Biosynthesis PE(18:1(9Z)/22:1(13Z)) (SMP15279); Phosphatidylethanolamine Biosynthesis PE(18:1(9Z)/22:2(13Z,16Z)) (SMP15280); Phosphatidylethanolamine Biosynthesis PE(18:1(9Z)/22:4(7Z,10Z,13Z,16Z)) (SMP15281); Phosphatidylethanolamine Biosynthesis PE(18:1(9Z)/22:5(4Z,7Z,10Z,13Z,16Z)) (SMP15282); Phosphatidylethanolamine Biosynthesis PE(18:1(9Z)/22:5(7Z,10Z,13Z,16Z,19Z)) (SMP15283); Phosphatidylethanolamine Biosynthesis PE(18:1(9Z)/22:6(4Z,7Z,10Z,13Z,16Z,19Z)) (SMP15284); Phosphatidylethanolamine Biosynthesis PE(18:1(9Z)/24:0) (SMP15285); Phosphatidylethanolamine Biosynthesis PE(18:1(9Z)/24:1(15Z)) (SMP15286); Phosphatidylethanolamine Biosynthesis PE(18:2(9Z,12Z)/14:0) (SMP15287); Phosphatidylethanolamine Biosynthesis PE(18:2(9Z,12Z)/14:1(9Z)) (SMP15288); Phosphatidylethanolamine Biosynthesis PE(18:2(9Z,12Z)/15:0) (SMP15289); Phosphatidylethanolamine Biosynthesis PE(18:2(9Z,12Z)/16:0) (SMP15290); Phosphatidylethanolamine Biosynthesis PE(18:2(9Z,12Z)/16:1(9Z)) (SMP15291); Phosphatidylethanolamine Biosynthesis PE(18:2(9Z,12Z)/18:0) (SMP15292); Phosphatidylethanolamine Biosynthesis PE(18:2(9Z,12Z)/18:1(11Z)) (SMP15293); Phosphatidylethanolamine Biosynthesis PE(18:2(9Z,12Z)/18:1(9Z)) (SMP15294); Phosphatidylethanolamine Biosynthesis PE(18:2(9Z,12Z)/18:2(9Z,12Z)) (SMP15295); Phosphatidylethanolamine Biosynthesis PE(18:2(9Z,12Z)/18:3(6Z,9Z,12Z)) (SMP15296); Phosphatidylethanolamine Biosynthesis PE(18:2(9Z,12Z)/18:3(9Z,12Z,15Z)) (SMP15297); Phosphatidylethanolamine Biosynthesis PE(18:2(9Z,12Z)/18:4(6Z,9Z,12Z,15Z)) (SMP15298); Phosphatidylethanolamine Biosynthesis PE(18:2(9Z,12Z)/20:0) (SMP15299); Phosphatidylethanolamine Biosynthesis PE(18:2(9Z,12Z)/20:1(11Z)) (SMP15300); Phosphatidylethanolamine Biosynthesis PE(18:2(9Z,12Z)/20:2(11Z,14Z)) (SMP15301); Phosphatidylethanolamine Biosynthesis PE(18:2(9Z,12Z)/20:3(5Z,8Z,11Z)) (SMP15302); Phosphatidylethanolamine Biosynthesis PE(18:2(9Z,12Z)/20:3(8Z,11Z,14Z)) (SMP15303); Phosphatidylethanolamine Biosynthesis PE(18:2(9Z,12Z)/20:4(5Z,8Z,11Z,14Z)) (SMP15304); Phosphatidylethanolamine Biosynthesis PE(18:2(9Z,12Z)/20:4(8Z,11Z,14Z,17Z)) (SMP15305); Phosphatidylethanolamine Biosynthesis PE(18:2(9Z,12Z)/20:5(5Z,8Z,11Z,14Z,17Z)) (SMP15306); Phosphatidylethanolamine Biosynthesis PE(18:2(9Z,12Z)/22:0) (SMP15307); Phosphatidylethanolamine Biosynthesis PE(18:2(9Z,12Z)/22:1(13Z)) (SMP15308); Phosphatidylethanolamine Biosynthesis PE(18:2(9Z,12Z)/22:2(13Z,16Z)) (SMP15309); Phosphatidylethanolamine Biosynthesis PE(18:2(9Z,12Z)/22:4(7Z,10Z,13Z,16Z)) (SMP15310); Phosphatidylethanolamine Biosynthesis PE(18:2(9Z,12Z)/22:5(4Z,7Z,10Z,13Z,16Z)) (SMP15311); Phosphatidylethanolamine Biosynthesis PE(18:2(9Z,12Z)/22:5(7Z,10Z,13Z,16Z,19Z)) (SMP15312); Phosphatidylethanolamine Biosynthesis PE(18:2(9Z,12Z)/22:6(4Z,7Z,10Z,13Z,16Z,19Z)) (SMP15313); Phosphatidylethanolamine Biosynthesis PE(18:2(9Z,12Z)/24:0) (SMP15314); Phosphatidylethanolamine Biosynthesis PE(18:2(9Z,12Z)/24:1(15Z)) (SMP15315); Phosphatidylethanolamine Biosynthesis PE(18:3(6Z,9Z,12Z)/14:0) (SMP15316); Phosphatidylethanolamine Biosynthesis PE(18:3(6Z,9Z,12Z)/14:1(9Z)) (SMP15317); Phosphatidylethanolamine Biosynthesis PE(18:3(6Z,9Z,12Z)/15:0) (SMP15318); Phosphatidylethanolamine Biosynthesis PE(18:3(6Z,9Z,12Z)/16:0) (SMP15319); Phosphatidylethanolamine Biosynthesis PE(18:3(6Z,9Z,12Z)/16:1(9Z)) (SMP15320); Phosphatidylethanolamine Biosynthesis PE(18:3(6Z,9Z,12Z)/18:0) (SMP15321); Phosphatidylethanolamine Biosynthesis PE(18:3(6Z,9Z,12Z)/18:1(11Z)) (SMP15322); Phosphatidylethanolamine Biosynthesis PE(18:3(6Z,9Z,12Z)/18:1(9Z)) (SMP15323); Phosphatidylethanolamine Biosynthesis PE(18:3(6Z,9Z,12Z)/18:2(9Z,12Z)) (SMP15324); Phosphatidylethanolamine Biosynthesis PE(18:3(6Z,9Z,12Z)/18:3(6Z,9Z,12Z)) (SMP15325); Phosphatidylethanolamine Biosynthesis PE(18:3(6Z,9Z,12Z)/18:3(9Z,12Z,15Z)) (SMP15326); Phosphatidylethanolamine Biosynthesis PE(18:3(6Z,9Z,12Z)/18:4(6Z,9Z,12Z,15Z)) (SMP15327); Phosphatidylethanolamine Biosynthesis PE(18:3(6Z,9Z,12Z)/20:0) (SMP15328); Phosphatidylethanolamine Biosynthesis PE(18:3(6Z,9Z,12Z)/20:1(11Z)) (SMP15329); Phosphatidylethanolamine Biosynthesis PE(18:3(6Z,9Z,12Z)/20:2(11Z,14Z)) (SMP15330); Phosphatidylethanolamine Biosynthesis PE(18:3(6Z,9Z,12Z)/20:3(5Z,8Z,11Z)) (SMP15331); Phosphatidylethanolamine Biosynthesis PE(18:3(6Z,9Z,12Z)/20:3(8Z,11Z,14Z)) (SMP15332); Phosphatidylethanolamine Biosynthesis PE(18:3(6Z,9Z,12Z)/20:4(5Z,8Z,11Z,14Z)) (SMP15333); Phosphatidylethanolamine Biosynthesis PE(18:3(6Z,9Z,12Z)/20:4(8Z,11Z,14Z,17Z)) (SMP15334); Phosphatidylethanolamine Biosynthesis PE(18:3(6Z,9Z,12Z)/20:5(5Z,8Z,11Z,14Z,17Z)) (SMP15335); Phosphatidylethanolamine Biosynthesis PE(18:3(6Z,9Z,12Z)/22:0) (SMP15336); Phosphatidylethanolamine Biosynthesis PE(18:3(6Z,9Z,12Z)/22:1(13Z)) (SMP15337); Phosphatidylethanolamine Biosynthesis PE(18:3(6Z,9Z,12Z)/22:2(13Z,16Z)) (SMP15338); Phosphatidylethanolamine Biosynthesis PE(18:3(6Z,9Z,12Z)/22:4(7Z,10Z,13Z,16Z)) (SMP15339); Phosphatidylethanolamine Biosynthesis PE(18:3(6Z,9Z,12Z)/22:5(4Z,7Z,10Z,13Z,16Z)) (SMP15340); Phosphatidylethanolamine Biosynthesis PE(18:3(6Z,9Z,12Z)/22:5(7Z,10Z,13Z,16Z,19Z)) (SMP15341); Phosphatidylethanolamine Biosynthesis PE(18:3(6Z,9Z,12Z)/22:6(4Z,7Z,10Z,13Z,16Z,19Z)) (SMP15342); Phosphatidylethanolamine Biosynthesis PE(18:3(6Z,9Z,12Z)/24:0) (SMP15343); Phosphatidylethanolamine Biosynthesis PE(18:3(6Z,9Z,12Z)/24:1(15Z)) (SMP15344); Phosphatidylethanolamine Biosynthesis PE(18:3(9Z,12Z,15Z)/14:0) (SMP15345); Phosphatidylethanolamine Biosynthesis PE(18:3(9Z,12Z,15Z)/14:1(9Z)) (SMP15346); Phosphatidylethanolamine Biosynthesis PE(18:3(9Z,12Z,15Z)/15:0) (SMP15347); Phosphatidylethanolamine Biosynthesis PE(18:3(9Z,12Z,15Z)/16:0) (SMP15348); Phosphatidylethanolamine Biosynthesis PE(18:3(9Z,12Z,15Z)/16:1(9Z)) (SMP15349); Phosphatidylethanolamine Biosynthesis PE(18:3(9Z,12Z,15Z)/18:0) (SMP15350); Phosphatidylethanolamine Biosynthesis PE(18:3(9Z,12Z,15Z)/18:1(11Z)) (SMP15351); Phosphatidylethanolamine Biosynthesis PE(18:3(9Z,12Z,15Z)/18:1(9Z)) (SMP15352); Phosphatidylethanolamine Biosynthesis PE(18:3(9Z,12Z,15Z)/18:2(9Z,12Z)) (SMP15353); Phosphatidylethanolamine Biosynthesis PE(18:3(9Z,12Z,15Z)/18:3(6Z,9Z,12Z)) (SMP15354); Phosphatidylethanolamine Biosynthesis PE(18:3(9Z,12Z,15Z)/18:3(9Z,12Z,15Z)) (SMP15355); Phosphatidylethanolamine Biosynthesis PE(18:3(9Z,12Z,15Z)/18:4(6Z,9Z,12Z,15Z)) (SMP15356); Phosphatidylethanolamine Biosynthesis PE(18:3(9Z,12Z,15Z)/20:0) (SMP15357); Phosphatidylethanolamine Biosynthesis PE(18:3(9Z,12Z,15Z)/20:1(11Z)) (SMP15358); Phosphatidylethanolamine Biosynthesis PE(18:3(9Z,12Z,15Z)/20:2(11Z,14Z)) (SMP15359); Phosphatidylethanolamine Biosynthesis PE(18:3(9Z,12Z,15Z)/20:3(5Z,8Z,11Z)) (SMP15360); Phosphatidylethanolamine Biosynthesis PE(18:3(9Z,12Z,15Z)/20:3(8Z,11Z,14Z)) (SMP15361); Phosphatidylethanolamine Biosynthesis PE(18:3(9Z,12Z,15Z)/20:4(5Z,8Z,11Z,14Z)) (SMP15362); Phosphatidylethanolamine Biosynthesis PE(18:3(9Z,12Z,15Z)/20:4(8Z,11Z,14Z,17Z)) (SMP15363); Phosphatidylethanolamine Biosynthesis PE(18:3(9Z,12Z,15Z)/20:5(5Z,8Z,11Z,14Z,17Z)) (SMP15364); Phosphatidylethanolamine Biosynthesis PE(18:3(9Z,12Z,15Z)/22:0) (SMP15365); Phosphatidylethanolamine Biosynthesis PE(18:3(9Z,12Z,15Z)/22:1(13Z)) (SMP15366); Phosphatidylethanolamine Biosynthesis PE(18:3(9Z,12Z,15Z)/22:2(13Z,16Z)) (SMP15367); Phosphatidylethanolamine Biosynthesis PE(18:3(9Z,12Z,15Z)/22:4(7Z,10Z,13Z,16Z)) (SMP15368); Phosphatidylethanolamine Biosynthesis PE(18:3(9Z,12Z,15Z)/22:5(4Z,7Z,10Z,13Z,16Z)) (SMP15369); Phosphatidylethanolamine Biosynthesis PE(18:3(9Z,12Z,15Z)/22:5(7Z,10Z,13Z,16Z,19Z)) (SMP15370); Phosphatidylethanolamine Biosynthesis PE(18:3(9Z,12Z,15Z)/22:6(4Z,7Z,10Z,13Z,16Z,19Z)) (SMP15371); Phosphatidylethanolamine Biosynthesis PE(18:3(9Z,12Z,15Z)/24:0) (SMP15372); Phosphatidylethanolamine Biosynthesis PE(18:3(9Z,12Z,15Z)/24:1(15Z)) (SMP15373); Phosphatidylethanolamine Biosynthesis PE(18:4(6Z,9Z,12Z,15Z)/14:0) (SMP15374); Phosphatidylethanolamine Biosynthesis PE(18:4(6Z,9Z,12Z,15Z)/14:1(9Z)) (SMP15375); Phosphatidylethanolamine Biosynthesis PE(18:4(6Z,9Z,12Z,15Z)/15:0) (SMP15376); Phosphatidylethanolamine Biosynthesis PE(18:4(6Z,9Z,12Z,15Z)/16:0) (SMP15377); Phosphatidylethanolamine Biosynthesis PE(18:4(6Z,9Z,12Z,15Z)/16:1(9Z)) (SMP15378); Phosphatidylethanolamine Biosynthesis PE(18:4(6Z,9Z,12Z,15Z)/18:0) (SMP15379); Phosphatidylethanolamine Biosynthesis PE(18:4(6Z,9Z,12Z,15Z)/18:1(11Z)) (SMP15380); Phosphatidylethanolamine Biosynthesis PE(18:4(6Z,9Z,12Z,15Z)/18:1(9Z)) (SMP15381); Phosphatidylethanolamine Biosynthesis PE(18:4(6Z,9Z,12Z,15Z)/18:2(9Z,12Z)) (SMP15382); Phosphatidylethanolamine Biosynthesis PE(18:4(6Z,9Z,12Z,15Z)/18:3(6Z,9Z,12Z)) (SMP15383); Phosphatidylethanolamine Biosynthesis PE(18:4(6Z,9Z,12Z,15Z)/18:3(9Z,12Z,15Z)) (SMP15384); Phosphatidylethanolamine Biosynthesis PE(18:4(6Z,9Z,12Z,15Z)/18:4(6Z,9Z,12Z,15Z)) (SMP15385); Phosphatidylethanolamine Biosynthesis PE(18:4(6Z,9Z,12Z,15Z)/20:0) (SMP15386); Phosphatidylethanolamine Biosynthesis PE(18:4(6Z,9Z,12Z,15Z)/20:1(11Z)) (SMP15387); Phosphatidylethanolamine Biosynthesis PE(18:4(6Z,9Z,12Z,15Z)/20:2(11Z,14Z)) (SMP15388); Phosphatidylethanolamine Biosynthesis PE(18:4(6Z,9Z,12Z,15Z)/20:3(5Z,8Z,11Z)) (SMP15389); Phosphatidylethanolamine Biosynthesis PE(18:4(6Z,9Z,12Z,15Z)/20:3(8Z,11Z,14Z)) (SMP15390); Phosphatidylethanolamine Biosynthesis PE(18:4(6Z,9Z,12Z,15Z)/20:4(5Z,8Z,11Z,14Z)) (SMP15391); Phosphatidylethanolamine Biosynthesis PE(18:4(6Z,9Z,12Z,15Z)/20:4(8Z,11Z,14Z,17Z)) (SMP15392); Phosphatidylethanolamine Biosynthesis PE(18:4(6Z,9Z,12Z,15Z)/20:5(5Z,8Z,11Z,14Z,17Z)) (SMP15393); Phosphatidylethanolamine Biosynthesis PE(18:4(6Z,9Z,12Z,15Z)/22:0) (SMP15394); Phosphatidylethanolamine Biosynthesis PE(18:4(6Z,9Z,12Z,15Z)/22:1(13Z)) (SMP15395); Phosphatidylethanolamine Biosynthesis PE(18:4(6Z,9Z,12Z,15Z)/22:2(13Z,16Z)) (SMP15396); Phosphatidylethanolamine Biosynthesis PE(18:4(6Z,9Z,12Z,15Z)/22:4(7Z,10Z,13Z,16Z)) (SMP15397); Phosphatidylethanolamine Biosynthesis PE(18:4(6Z,9Z,12Z,15Z)/22:5(4Z,7Z,10Z,13Z,16Z)) (SMP15398); Phosphatidylethanolamine Biosynthesis PE(18:4(6Z,9Z,12Z,15Z)/22:5(7Z,10Z,13Z,16Z,19Z)) (SMP15399); Phosphatidylethanolamine Biosynthesis PE(18:4(6Z,9Z,12Z,15Z)/22:6(4Z,7Z,10Z,13Z,16Z,19Z)) (SMP15400); Phosphatidylethanolamine Biosynthesis PE(18:4(6Z,9Z,12Z,15Z)/24:0) (SMP15401); Phosphatidylethanolamine Biosynthesis PE(18:4(6Z,9Z,12Z,15Z)/24:1(15Z)) (SMP15402); Phosphatidylethanolamine Biosynthesis PE(20:0/14:0) (SMP15403); Phosphatidylethanolamine Biosynthesis PE(20:0/14:1(9Z)) (SMP15404); Phosphatidylethanolamine Biosynthesis PE(20:0/15:0) (SMP15405); Phosphatidylethanolamine Biosynthesis PE(20:0/16:0) (SMP15406); Phosphatidylethanolamine Biosynthesis PE(20:0/16:1(9Z)) (SMP15407); Phosphatidylethanolamine Biosynthesis PE(20:0/18:0) (SMP15408); Phosphatidylethanolamine Biosynthesis PE(20:0/18:1(11Z)) (SMP15409); Phosphatidylethanolamine Biosynthesis PE(20:0/18:1(9Z)) (SMP15410); Phosphatidylethanolamine Biosynthesis PE(20:0/18:2(9Z,12Z)) (SMP15411); Phosphatidylethanolamine Biosynthesis PE(20:0/18:3(6Z,9Z,12Z)) (SMP15412); Phosphatidylethanolamine Biosynthesis PE(20:0/18:3(9Z,12Z,15Z)) (SMP15413); Phosphatidylethanolamine Biosynthesis PE(20:0/18:4(6Z,9Z,12Z,15Z)) (SMP15414); Phosphatidylethanolamine Biosynthesis PE(20:0/20:0) (SMP15415); Phosphatidylethanolamine Biosynthesis PE(20:0/20:1(11Z)) (SMP15416); Phosphatidylethanolamine Biosynthesis PE(20:0/20:2(11Z,14Z)) (SMP15417); Phosphatidylethanolamine Biosynthesis PE(20:0/20:3(5Z,8Z,11Z)) (SMP15418); Phosphatidylethanolamine Biosynthesis PE(20:0/20:3(8Z,11Z,14Z)) (SMP15419); Phosphatidylethanolamine Biosynthesis PE(20:0/20:4(5Z,8Z,11Z,14Z)) (SMP15420); Phosphatidylethanolamine Biosynthesis PE(20:0/20:4(8Z,11Z,14Z,17Z)) (SMP15421); Phosphatidylethanolamine Biosynthesis PE(20:0/20:5(5Z,8Z,11Z,14Z,17Z)) (SMP15422); Phosphatidylethanolamine Biosynthesis PE(20:0/22:0) (SMP15423); Phosphatidylethanolamine Biosynthesis PE(20:0/22:1(13Z)) (SMP15424); Phosphatidylethanolamine Biosynthesis PE(20:0/22:2(13Z,16Z)) (SMP15425); Phosphatidylethanolamine Biosynthesis PE(20:0/22:4(7Z,10Z,13Z,16Z)) (SMP15426); Phosphatidylethanolamine Biosynthesis PE(20:0/22:5(4Z,7Z,10Z,13Z,16Z)) (SMP15427); Phosphatidylethanolamine Biosynthesis PE(20:0/22:5(7Z,10Z,13Z,16Z,19Z)) (SMP15428); Phosphatidylethanolamine Biosynthesis PE(20:0/22:6(4Z,7Z,10Z,13Z,16Z,19Z)) (SMP15429); Phosphatidylethanolamine Biosynthesis PE(20:0/24:0) (SMP15430); Phosphatidylethanolamine Biosynthesis PE(20:0/24:1(15Z)) (SMP15431); Phosphatidylethanolamine Biosynthesis PE(20:1(11Z)/14:0) (SMP15432); Phosphatidylethanolamine Biosynthesis PE(20:1(11Z)/14:1(9Z)) (SMP15433); Phosphatidylethanolamine Biosynthesis PE(20:1(11Z)/15:0) (SMP15434); Phosphatidylethanolamine Biosynthesis PE(20:1(11Z)/16:0) (SMP15435); Phosphatidylethanolamine Biosynthesis PE(20:1(11Z)/16:1(9Z)) (SMP15436); Phosphatidylethanolamine Biosynthesis PE(20:1(11Z)/18:0) (SMP15437); Phosphatidylethanolamine Biosynthesis PE(20:1(11Z)/18:1(11Z)) (SMP15438); Phosphatidylethanolamine Biosynthesis PE(20:1(11Z)/18:1(9Z)) (SMP15439); Phosphatidylethanolamine Biosynthesis PE(20:1(11Z)/18:2(9Z,12Z)) (SMP15440); Phosphatidylethanolamine Biosynthesis PE(20:1(11Z)/18:3(6Z,9Z,12Z)) (SMP15441); Phosphatidylethanolamine Biosynthesis PE(20:1(11Z)/18:3(9Z,12Z,15Z)) (SMP15442); Phosphatidylethanolamine Biosynthesis PE(20:1(11Z)/18:4(6Z,9Z,12Z,15Z)) (SMP15443); Phosphatidylethanolamine Biosynthesis PE(20:1(11Z)/20:0) (SMP15444); Phosphatidylethanolamine Biosynthesis PE(20:1(11Z)/20:1(11Z)) (SMP15445); Phosphatidylethanolamine Biosynthesis PE(20:1(11Z)/20:2(11Z,14Z)) (SMP15446); Phosphatidylethanolamine Biosynthesis PE(20:1(11Z)/20:3(5Z,8Z,11Z)) (SMP15447); Phosphatidylethanolamine Biosynthesis PE(20:1(11Z)/20:3(8Z,11Z,14Z)) (SMP15448); Phosphatidylethanolamine Biosynthesis PE(20:1(11Z)/20:4(5Z,8Z,11Z,14Z)) (SMP15449); Phosphatidylethanolamine Biosynthesis PE(20:1(11Z)/20:4(8Z,11Z,14Z,17Z)) (SMP15450); Phosphatidylethanolamine Biosynthesis PE(20:1(11Z)/20:5(5Z,8Z,11Z,14Z,17Z)) (SMP15451); Phosphatidylethanolamine Biosynthesis PE(20:1(11Z)/22:0) (SMP15452); Phosphatidylethanolamine Biosynthesis PE(20:1(11Z)/22:1(13Z)) (SMP15453); Phosphatidylethanolamine Biosynthesis PE(20:1(11Z)/22:2(13Z,16Z)) (SMP15454); Phosphatidylethanolamine Biosynthesis PE(20:1(11Z)/22:4(7Z,10Z,13Z,16Z)) (SMP15455); Phosphatidylethanolamine Biosynthesis PE(20:1(11Z)/22:5(4Z,7Z,10Z,13Z,16Z)) (SMP15456); Phosphatidylethanolamine Biosynthesis PE(20:1(11Z)/22:5(7Z,10Z,13Z,16Z,19Z)) (SMP15457); Phosphatidylethanolamine Biosynthesis PE(20:1(11Z)/22:6(4Z,7Z,10Z,13Z,16Z,19Z)) (SMP15458); Phosphatidylethanolamine Biosynthesis PE(20:1(11Z)/24:0) (SMP15459); Phosphatidylethanolamine Biosynthesis PE(20:1(11Z)/24:1(15Z)) (SMP15460); Phosphatidylethanolamine Biosynthesis PE(20:2(11Z,14Z)/14:0) (SMP15461); Phosphatidylethanolamine Biosynthesis PE(20:2(11Z,14Z)/14:1(9Z)) (SMP15462); Phosphatidylethanolamine Biosynthesis PE(20:2(11Z,14Z)/15:0) (SMP15463); Phosphatidylethanolamine Biosynthesis PE(20:2(11Z,14Z)/16:0) (SMP15464); Phosphatidylethanolamine Biosynthesis PE(20:2(11Z,14Z)/16:1(9Z)) (SMP15465); Phosphatidylethanolamine Biosynthesis PE(20:2(11Z,14Z)/18:0) (SMP15466); Phosphatidylethanolamine Biosynthesis PE(20:2(11Z,14Z)/18:1(11Z)) (SMP15467); Phosphatidylethanolamine Biosynthesis PE(20:2(11Z,14Z)/18:1(9Z)) (SMP15468); Phosphatidylethanolamine Biosynthesis PE(20:2(11Z,14Z)/18:2(9Z,12Z)) (SMP15469); Phosphatidylethanolamine Biosynthesis PE(20:2(11Z,14Z)/18:3(6Z,9Z,12Z)) (SMP15470); Phosphatidylethanolamine Biosynthesis PE(20:2(11Z,14Z)/18:3(9Z,12Z,15Z)) (SMP15471); Phosphatidylethanolamine Biosynthesis PE(20:2(11Z,14Z)/18:4(6Z,9Z,12Z,15Z)) (SMP15472); Phosphatidylethanolamine Biosynthesis PE(20:2(11Z,14Z)/20:0) (SMP15473); Phosphatidylethanolamine Biosynthesis PE(20:2(11Z,14Z)/20:1(11Z)) (SMP15474); Phosphatidylethanolamine Biosynthesis PE(20:2(11Z,14Z)/20:2(11Z,14Z)) (SMP15475); Phosphatidylethanolamine Biosynthesis PE(20:2(11Z,14Z)/20:3(5Z,8Z,11Z)) (SMP15476); Phosphatidylethanolamine Biosynthesis PE(20:2(11Z,14Z)/20:3(8Z,11Z,14Z)) (SMP15477); Phosphatidylethanolamine Biosynthesis PE(20:2(11Z,14Z)/20:4(5Z,8Z,11Z,14Z)) (SMP15478); Phosphatidylethanolamine Biosynthesis PE(20:2(11Z,14Z)/20:4(8Z,11Z,14Z,17Z)) (SMP15479); Phosphatidylethanolamine Biosynthesis PE(20:2(11Z,14Z)/20:5(5Z,8Z,11Z,14Z,17Z)) (SMP15480); Phosphatidylethanolamine Biosynthesis PE(20:2(11Z,14Z)/22:0) (SMP15481); Phosphatidylethanolamine Biosynthesis PE(20:2(11Z,14Z)/22:1(13Z)) (SMP15482); Phosphatidylethanolamine Biosynthesis PE(20:2(11Z,14Z)/22:2(13Z,16Z)) (SMP15483); Phosphatidylethanolamine Biosynthesis PE(20:2(11Z,14Z)/22:4(7Z,10Z,13Z,16Z)) (SMP15484); Phosphatidylethanolamine Biosynthesis PE(20:2(11Z,14Z)/22:5(4Z,7Z,10Z,13Z,16Z)) (SMP15485); Phosphatidylethanolamine Biosynthesis PE(20:2(11Z,14Z)/22:5(7Z,10Z,13Z,16Z,19Z)) (SMP15486); Phosphatidylethanolamine Biosynthesis PE(20:2(11Z,14Z)/22:6(4Z,7Z,10Z,13Z,16Z,19Z)) (SMP15487); Phosphatidylethanolamine Biosynthesis PE(20:2(11Z,14Z)/24:0) (SMP15488); Phosphatidylethanolamine Biosynthesis PE(20:2(11Z,14Z)/24:1(15Z)) (SMP15489); Phosphatidylethanolamine Biosynthesis PE(20:3(5Z,8Z,11Z)/14:0) (SMP15490); Phosphatidylethanolamine Biosynthesis PE(20:3(5Z,8Z,11Z)/14:1(9Z)) (SMP15491); Phosphatidylethanolamine Biosynthesis PE(20:3(5Z,8Z,11Z)/15:0) (SMP15492); Phosphatidylethanolamine Biosynthesis PE(20:3(5Z,8Z,11Z)/16:0) (SMP15493); Phosphatidylethanolamine Biosynthesis PE(20:3(5Z,8Z,11Z)/16:1(9Z)) (SMP15494); Phosphatidylethanolamine Biosynthesis PE(20:3(5Z,8Z,11Z)/18:0) (SMP15495); Phosphatidylethanolamine Biosynthesis PE(20:3(5Z,8Z,11Z)/18:1(11Z)) (SMP15496); Phosphatidylethanolamine Biosynthesis PE(20:3(5Z,8Z,11Z)/18:1(9Z)) (SMP15497); Phosphatidylethanolamine Biosynthesis PE(20:3(5Z,8Z,11Z)/18:2(9Z,12Z)) (SMP15498); Phosphatidylethanolamine Biosynthesis PE(20:3(5Z,8Z,11Z)/18:3(6Z,9Z,12Z)) (SMP15499); Phosphatidylethanolamine Biosynthesis PE(20:3(5Z,8Z,11Z)/18:3(9Z,12Z,15Z)) (SMP15500); Phosphatidylethanolamine Biosynthesis PE(20:3(5Z,8Z,11Z)/18:4(6Z,9Z,12Z,15Z)) (SMP15501); Phosphatidylethanolamine Biosynthesis PE(20:3(5Z,8Z,11Z)/20:0) (SMP15502); Phosphatidylethanolamine Biosynthesis PE(20:3(5Z,8Z,11Z)/20:1(11Z)) (SMP15503); Phosphatidylethanolamine Biosynthesis PE(20:3(5Z,8Z,11Z)/20:2(11Z,14Z)) (SMP15504); Phosphatidylethanolamine Biosynthesis PE(20:3(5Z,8Z,11Z)/20:3(5Z,8Z,11Z)) (SMP15505); Phosphatidylethanolamine Biosynthesis PE(20:3(5Z,8Z,11Z)/20:3(8Z,11Z,14Z)) (SMP15506); Phosphatidylethanolamine Biosynthesis PE(20:3(5Z,8Z,11Z)/20:4(5Z,8Z,11Z,14Z)) (SMP15507); Phosphatidylethanolamine Biosynthesis PE(20:3(5Z,8Z,11Z)/20:4(8Z,11Z,14Z,17Z)) (SMP15508); Phosphatidylethanolamine Biosynthesis PE(20:3(5Z,8Z,11Z)/20:5(5Z,8Z,11Z,14Z,17Z)) (SMP15509); Phosphatidylethanolamine Biosynthesis PE(20:3(5Z,8Z,11Z)/22:0) (SMP15510); Phosphatidylethanolamine Biosynthesis PE(20:3(5Z,8Z,11Z)/22:1(13Z)) (SMP15511); Phosphatidylethanolamine Biosynthesis PE(20:3(5Z,8Z,11Z)/22:2(13Z,16Z)) (SMP15512); Phosphatidylethanolamine Biosynthesis PE(20:3(5Z,8Z,11Z)/22:4(7Z,10Z,13Z,16Z)) (SMP15513); Phosphatidylethanolamine Biosynthesis PE(20:3(5Z,8Z,11Z)/22:5(4Z,7Z,10Z,13Z,16Z)) (SMP15514); Phosphatidylethanolamine Biosynthesis PE(20:3(5Z,8Z,11Z)/22:5(7Z,10Z,13Z,16Z,19Z)) (SMP15515); Phosphatidylethanolamine Biosynthesis PE(20:3(5Z,8Z,11Z)/22:6(4Z,7Z,10Z,13Z,16Z,19Z)) (SMP15516); Phosphatidylethanolamine Biosynthesis PE(20:3(5Z,8Z,11Z)/24:0) (SMP15517); Phosphatidylethanolamine Biosynthesis PE(20:3(5Z,8Z,11Z)/24:1(15Z)) (SMP15518); Phosphatidylethanolamine Biosynthesis PE(20:3(8Z,11Z,14Z)/14:0) (SMP15519); Phosphatidylethanolamine Biosynthesis PE(20:3(8Z,11Z,14Z)/14:1(9Z)) (SMP15520); Phosphatidylethanolamine Biosynthesis PE(20:3(8Z,11Z,14Z)/15:0) (SMP15521); Phosphatidylethanolamine Biosynthesis PE(20:3(8Z,11Z,14Z)/16:0) (SMP15522); Phosphatidylethanolamine Biosynthesis PE(20:3(8Z,11Z,14Z)/16:1(9Z)) (SMP15523); Phosphatidylethanolamine Biosynthesis PE(20:3(8Z,11Z,14Z)/18:0) (SMP15524); Phosphatidylethanolamine Biosynthesis PE(20:3(8Z,11Z,14Z)/18:1(11Z)) (SMP15525); Phosphatidylethanolamine Biosynthesis PE(20:3(8Z,11Z,14Z)/18:1(9Z)) (SMP15526); Phosphatidylethanolamine Biosynthesis PE(20:3(8Z,11Z,14Z)/18:2(9Z,12Z)) (SMP15527); Phosphatidylethanolamine Biosynthesis PE(20:3(8Z,11Z,14Z)/18:3(6Z,9Z,12Z)) (SMP15528); Phosphatidylethanolamine Biosynthesis PE(20:3(8Z,11Z,14Z)/18:3(9Z,12Z,15Z)) (SMP15529); Phosphatidylethanolamine Biosynthesis PE(20:3(8Z,11Z,14Z)/18:4(6Z,9Z,12Z,15Z)) (SMP15530); Phosphatidylethanolamine Biosynthesis PE(20:3(8Z,11Z,14Z)/20:0) (SMP15531); Phosphatidylethanolamine Biosynthesis PE(20:3(8Z,11Z,14Z)/20:1(11Z)) (SMP15532); Phosphatidylethanolamine Biosynthesis PE(20:3(8Z,11Z,14Z)/20:2(11Z,14Z)) (SMP15533); Phosphatidylethanolamine Biosynthesis PE(20:3(8Z,11Z,14Z)/20:3(5Z,8Z,11Z)) (SMP15534); Phosphatidylethanolamine Biosynthesis PE(20:3(8Z,11Z,14Z)/20:3(8Z,11Z,14Z)) (SMP15535); Phosphatidylethanolamine Biosynthesis PE(20:3(8Z,11Z,14Z)/20:4(5Z,8Z,11Z,14Z)) (SMP15536); Phosphatidylethanolamine Biosynthesis PE(20:3(8Z,11Z,14Z)/20:4(8Z,11Z,14Z,17Z)) (SMP15537); Phosphatidylethanolamine Biosynthesis PE(20:3(8Z,11Z,14Z)/20:5(5Z,8Z,11Z,14Z,17Z)) (SMP15538); Phosphatidylethanolamine Biosynthesis PE(20:3(8Z,11Z,14Z)/22:0) (SMP15539); Phosphatidylethanolamine Biosynthesis PE(20:3(8Z,11Z,14Z)/22:1(13Z)) (SMP15540); Phosphatidylethanolamine Biosynthesis PE(20:3(8Z,11Z,14Z)/22:2(13Z,16Z)) (SMP15541); Phosphatidylethanolamine Biosynthesis PE(20:3(8Z,11Z,14Z)/22:4(7Z,10Z,13Z,16Z)) (SMP15542); Phosphatidylethanolamine Biosynthesis PE(20:3(8Z,11Z,14Z)/22:5(4Z,7Z,10Z,13Z,16Z)) (SMP15543); Phosphatidylethanolamine Biosynthesis PE(20:3(8Z,11Z,14Z)/22:5(7Z,10Z,13Z,16Z,19Z)) (SMP15544); Phosphatidylethanolamine Biosynthesis PE(20:3(8Z,11Z,14Z)/22:6(4Z,7Z,10Z,13Z,16Z,19Z)) (SMP15545); Phosphatidylethanolamine Biosynthesis PE(20:3(8Z,11Z,14Z)/24:0) (SMP15546); Phosphatidylethanolamine Biosynthesis PE(20:3(8Z,11Z,14Z)/24:1(15Z)) (SMP15547); Phosphatidylethanolamine Biosynthesis PE(20:4(5Z,8Z,11Z,14Z)/14:0) (SMP15548); Phosphatidylethanolamine Biosynthesis PE(20:4(5Z,8Z,11Z,14Z)/14:1(9Z)) (SMP15549); Phosphatidylethanolamine Biosynthesis PE(20:4(5Z,8Z,11Z,14Z)/15:0) (SMP15550); Phosphatidylethanolamine Biosynthesis PE(20:4(5Z,8Z,11Z,14Z)/16:0) (SMP15551); Phosphatidylethanolamine Biosynthesis PE(20:4(5Z,8Z,11Z,14Z)/16:1(9Z)) (SMP15552); Phosphatidylethanolamine Biosynthesis PE(20:4(5Z,8Z,11Z,14Z)/18:0) (SMP15553); Phosphatidylethanolamine Biosynthesis PE(20:4(5Z,8Z,11Z,14Z)/18:1(11Z)) (SMP15554)

Protein: Phosphatidylserine decarboxylase proenzyme (gene PISD, UniProt Q9UG56, HMDBP02255, locus 22q12.2); also called Phosphatidylserine decarboxylase alpha chain, Phosphatidylserine decarboxylase beta chain, SubName: Phosphatidylserine decarboxylase, isoform CRA_a (part 7 of 9)